One subsystem of Path2Models BMID000000141572, a genome-scale metabolic model of Parvularcula bermudensis (strain ATCC BAA-594 / HTCC2503 / KCTC 12087): 53 reactions and 52 genes.
The model assigns no subsystems; reactions are grouped by the KEGG pathway of their KEGG reaction, so a group may be only a fragment of its pathway. Arrows are two-way because the pipeline did not curate directions.

reaction | equation | compartment | EC | gene rule | PMID
L-Glutamate:ammonia ligase (ADP-forming) | H(+) + L-glutamine zwitterion + ADP + phosphate <-> NH4(+) + ATP + L-glutamate | intracellular | 6.3.1.2 | PB2503_02387 or PB2503_06992 or MetaCyc_GI0G_386_MONOMER | -
L-glutamate:NAD+ oxidoreductase (deaminating) | H2O + NAD(+) + L-glutamate <-> H(+) + NADH(2-) + NH4(+) + 2-oxoglutarate | intracellular | 1.4.1.2, 1.4.1.3, 1.4.1.4 | PB2503_02922 or PB2503_10084 or PB2503_00807 or PB2503_11469 or PB2503_11474 | -
L-Glutamate:NADP+ oxidoreductase (deaminating) | H2O + NADP(+) + L-glutamate <-> H(+) + NH4(+) + 2-oxoglutarate + NADPH | intracellular | 1.4.1.13, 1.4.1.2, 1.4.1.3, 1.4.1.4 | PB2503_02922 or PB2503_10084 or PB2503_00807 or PB2503_11469 or PB2503_11474 or MetaCyc_GI0G_2199_MONOMER or MetaCyc_GI0G_2200_MONOMER or MetaCyc_GI0G_1921_MONOMER | -
L-erythro-4-hydroxyglutamate:2-oxoglutarate aminotransferase | 2-oxoglutarate + 4-hydroxy-L-glutamate(1-) <-> L-glutamate + D-4-hydroxy-2-oxoglutarate | intracellular | 2.6.1.1, 2.6.1.23 | PB2503_00807 | -
D-Aspartate:2-oxoglutarate aminotransferase | 4-hydroxy-L-glutamate(1-) + oxaloacetate <-> D-4-hydroxy-2-oxoglutarate + D-aspartate(1-) | intracellular | 2.6.1.21 | PB2503_00807 | -
L-Glutamine amidohydrolase | H2O + L-glutamine zwitterion <-> NH4(+) + L-glutamate | intracellular | 1.4.1.13, 1.4.7.1, 3.5.1.2, 3.5.1.38, 4.3.3.6, 6.3.5.4, 6.3.5.5 | PB2503_06992 or PB2503_02387 or MetaCyc_GI0G_1555_MONOMER or MetaCyc_GI0G_2199_MONOMER or MetaCyc_GI0G_2200_MONOMER or MetaCyc_GI0G_2523_MONOMER or MetaCyc_GI0G_2524_MONOMER | -
(S)-1-pyrroline-5-carboxylate:NAD+ oxidoreductase | 2 H2O + (S)-1-pyrroline-5-carboxylate + NAD(+) <-> H(+) + NADH(2-) + L-glutamate | intracellular | 1.5.1.-, 1.5.1.12 | PB2503_04772 or MetaCyc_GI0G_864_MONOMER | -
(S)-1-pyrroline-5-carboxylate:NADP+ oxidoreductase | 2 H2O + (S)-1-pyrroline-5-carboxylate + NADP(+) <-> H(+) + NADPH + L-glutamate | intracellular | 1.5.1.12 | PB2503_04772 | -
L-Glutamate 5-semialdehyde:NAD+ oxidoreductase | H2O + L-glutamic 5-semialdehyde zwitterion + NAD(+) <-> 2 H(+) + NADH(2-) + L-glutamate | intracellular | 1.5.1.12 | PB2503_04772 | -
ATP:L-glutamate 5-phosphotransferase | ATP + L-glutamate <-> L-gamma-glutamyl phosphate(2-) + ADP | intracellular | 2.7.2.11 | PB2503_03812 or MetaCyc_GI0G_671_MONOMER | -
L-glutamate-5-semialdehyde:NADP+ 5-oxidoreductase (phosphorylating) | H(+) + L-gamma-glutamyl phosphate(2-) + NADPH <-> L-glutamic 5-semialdehyde zwitterion + NADP(+) + phosphate | intracellular | 1.2.1.41 | PB2503_03807 or MetaCyc_GI0G_670_MONOMER | -
R03314 | H(+) + H2O + (S)-1-pyrroline-5-carboxylate <-> L-glutamic 5-semialdehyde zwitterion | intracellular | - | - | -
N-acetyl-L-glutamate-5-semialdehyde:NADP+ 5-oxidoreductase (phosphrylating) | H(+) + N-acetyl-L-gamma-glutamyl phosphate(3-) + NADPH <-> 2-acetamido-5-oxopentanoate + NADP(+) + phosphate | intracellular | 1.2.1.38 | PB2503_11054 or MetaCyc_GI0G_2114_MONOMER | -
N2-Acetyl-L-ornithine:2-oxoglutarate aminotransferase | 2-oxoglutarate + N(2)-acetyl-L-ornithine zwitterion <-> 2-acetamido-5-oxopentanoate + L-glutamate | intracellular | 2.6.1.11 | MetaCyc_GI0G_1291_MONOMER | -
N2-Acetyl-L-ornithine:L-glutamate N-acetyltransferase | L-ornithinium(1+) + N-acetyl-L-glutamate(2-) <-> N(2)-acetyl-L-ornithine zwitterion + L-glutamate | intracellular | 2.3.1.35 | PB2503_11064 | -
N2-Acetyl-L-ornithine amidohydrolase | H2O + N(2)-acetyl-L-ornithine zwitterion <-> L-ornithinium(1+) + acetate | intracellular | 3.5.1.14, 3.5.1.16 | PB2503_11064 or MetaCyc_GI0G_2116_MONOMER | -
L-ornithine carboxy-lyase (putrescine-forming) | H(+) + L-ornithinium(1+) <-> putrescine + CO(2) | intracellular | 4.1.1.17 | PB2503_08174 or MetaCyc_GI0G_1537_MONOMER | -
S-adenosyl-L-methionine carboxy-lyase [(5-deoxy-5-adenosyl)(3-aminopropyl)methylsulfonium-forming] | H(+) + S-adenosyl-L-methionine <-> CO(2) + S-adenosylmethioninaminium | intracellular | 4.1.1.50 | PB2503_08179 or MetaCyc_GI0G_1538_MONOMER | -
S-adenosylmethioninamine:putrescine 3-aminopropyltransferase | H(+) + spermidine(3+) + 5'-S-methyl-5'-thioadenosine <-> putrescine + S-adenosylmethioninaminium | intracellular | 2.5.1.16 | PB2503_08184 or MetaCyc_GI0G_1539_MONOMER | -
S-adenosylmethioninamine:spermidine 3-aminopropyltransferase | H(+) + 5'-S-methyl-5'-thioadenosine + spermine(4+) <-> spermidine(3+) + S-adenosylmethioninaminium | intracellular | 2.5.1.16, 2.5.1.22 | PB2503_08184 or MetaCyc_GI0G_1539_MONOMER | -
N-Carbamoylputrescine amidohydrolase | 2 H(+) + N-carbamoylputrescinium(1+) + H2O <-> putrescine + CO(2) + NH4(+) | intracellular | 3.5.1.53 | PB2503_04887 | -
N2-succinyl-L-arginine iminohydrolase (decarboxylating) | 2 H(+) + N(2)-(3-carboxylatopropionyl)-L-arginine(1-) + 2 H2O <-> N(2)-succinyl-L-ornithinate(1-) + CO(2) + 2 NH4(+) | intracellular | 2.6.1.69, 3.5.3.23 | - | -
Carbon-dioxide:ammonia ligase (ADP-forming,carbamate-phosphorylating) | 3 H(+) + carbamoyl phosphate(2-) + 2 ADP + phosphate <-> CO(2) + NH4(+) + H2O + 2 ATP | intracellular | 6.3.4.16 | MetaCyc_GI0G_1555_MONOMER or MetaCyc_GI0G_2524_MONOMER | -
Urea amidohydrolase | 2 H(+) + urea + H2O <-> CO(2) + 2 NH4(+) | intracellular | 3.5.1.5 | MetaCyc_GI0G_2125_MONOMER | -
ATP:carbamate phosphotransferase | 2 H(+) + carbamoyl phosphate(2-) + ADP <-> CO(2) + NH4(+) + ATP | intracellular | 2.7.2.2 | - | -
Agmatine iminohydrolase | H2O + agmatinium(2+) <-> N-carbamoylputrescinium(1+) + NH4(+) | intracellular | 3.5.3.12 | PB2503_04892 | -
N-Acetylputrescine:oxygen oxidoreductase(deaminating)(flavin-containing) | H(+) + NH4(+) + 4-acetamidobutanal + hydrogen peroxide <-> H(+) + N-acetylputrescinium + H2O + dioxygen | intracellular | 1.4.3.4 | PB2503_05507 or MetaCyc_GI0G_1590_MONOMER | -
N-(omega)-Hydroxyarginine,NADPH:oxygen oxidoreductase (nitric-oxide-forming) | H(+) + 2 H2O + 2 L-citrulline zwitterion + 2 nitric oxide + NADP(+) <-> 2 H(+) + 2 N(omega)-hydroxyarginine + 2 dioxygen + NADPH | intracellular | 1.14.13.165, 1.14.13.39 | MetaCyc_GI0G_1719_MONOMER | -
L-Arginine,NADPH:oxygen oxidoreductase (N-(omega)-hydroxyarginine-forming) | H(+) + dioxygen + NADPH + L-argininium(1+) <-> H(+) + N(omega)-hydroxyarginine + H2O + NADP(+) | intracellular | 1.14.13.165, 1.14.13.39 | MetaCyc_GI0G_1719_MONOMER | -
L-Proline:NADP+ 5-oxidoreductase | 2 H(+) + (S)-1-pyrroline-5-carboxylate + NADPH <-> L-proline + NADP(+) | intracellular | 1.5.1.2 | PB2503_08724 or PB2503_04772 or MetaCyc_GI0G_1648_MONOMER | -
trans-4-Hydroxy-L-proline:NADP+ 5-oxidoreductase | H(+) + H(+) + NADPH + 1-pyrroline-3-hydroxy-5-carboxylate <-> NADP(+) + trans-4-hydroxy-L-proline zwitterion | intracellular | 1.5.1.12, 1.5.1.2 | PB2503_08724 | -
trans-4-Hydroxy-L-proline:NAD+ 5-oxidoreductase | H(+) + H(+) + NADH(2-) + 1-pyrroline-3-hydroxy-5-carboxylate <-> NAD(+) + trans-4-hydroxy-L-proline zwitterion | intracellular | 1.5.1.12, 1.5.1.2 | PB2503_08724 | -
trans-4-Hydroxy-L-proline:(acceptor) oxidoreductase | H(+) + FADH2 + 1-pyrroline-3-hydroxy-5-carboxylate <-> trans-4-hydroxy-L-proline zwitterion + FAD | intracellular | 1.5.-.-, 1.5.1.12, 1.5.99.8 | PB2503_08724 | -
L-Proline:NAD+ 5-oxidoreductase | H(+) + H(+) + NADH(2-) + (S)-1-pyrroline-5-carboxylate <-> L-proline + NAD(+) | intracellular | 1.5.1.2, 1.5.99.8 | PB2503_08724 or PB2503_04772 | -
L-1-Pyrroline-3-hydroxy-5-carboxylate:NAD+ oxidoreductase | 2 H2O + NAD(+) + 1-pyrroline-3-hydroxy-5-carboxylate <-> H(+) + NADH(2-) + 4-hydroxy-L-glutamate(1-) | intracellular | 1.5.1.-, 1.5.1.12 | PB2503_04772 | -
L-1-Pyrroline-3-hydroxy-5-carboxylate:NADP+ oxidoreductase | 2 H2O + NADP(+) + 1-pyrroline-3-hydroxy-5-carboxylate <-> H(+) + 4-hydroxy-L-glutamate(1-) + NADPH | intracellular | 1.5.1.12 | PB2503_04772 | -
L-erythro-4-Hydroxyglutamate:NAD+ oxidoreductase | H2O + L-4-hydroxyglutamate semialdehyde + NAD(+) <-> 2 H(+) + NADH(2-) + 4-hydroxy-L-glutamate(1-) | intracellular | 1.5.1.12, 1.5.99.8 | PB2503_04772 | -
N-succinyl-L-glutamate 5-semialdehyde:NAD+ oxidoreductase | 2 H(+) + NADH(2-) + N-(3-carboxylatopropanoyl)-L-glutamate(3-) <-> N-succinyl-L-glutamic 5-semialdehyde(2-) + H2O + NAD(+) | intracellular | 1.2.1.71 | MetaCyc_GI0G_140_MONOMER | -
N4-Acetylaminobutanal:NAD+ oxidoreductase | 2 H(+) + NADH(2-) + 4-acetamidobutanoate <-> 4-acetamidobutanal + H2O + NAD(+) | intracellular | 1.2.1.3 | MetaCyc_GI0G_140_MONOMER or MetaCyc_GI0G_2464_MONOMER | -
N2-succinyl-L-ornithine:2-oxoglutarate 5-aminotransferase | N(2)-succinyl-L-ornithinate(1-) + 2-oxoglutarate <-> N-succinyl-L-glutamic 5-semialdehyde(2-) + L-glutamate | intracellular | 2.6.1.81 | MetaCyc_GI0G_1291_MONOMER | -
N-succinyl-L-glutamate amidohydrolase | succinate(2-) + L-glutamate <-> N-(3-carboxylatopropanoyl)-L-glutamate(3-) + H2O | intracellular | 3.5.1.96 | - | -
acetyl-CoA:L-glutamate N-acetyltransferase | H(+) + CoA + N-acetyl-L-glutamate(2-) <-> acetyl-CoA(4-) + L-glutamate | intracellular | 2.1.4.1, 2.3.1.1 | MetaCyc_GI0G_2115_MONOMER | -
L-proline:(acceptor) oxidoreductase | H(+) + AH2 + (S)-1-pyrroline-5-carboxylate <-> L-proline + an oxidized electron acceptor | intracellular | 1.5.99.8 | PB2503_04772 or PB2503_08724 or MetaCyc_GI0G_864_MONOMER | -
R00135 | H2O + a peptide <-> L-proline + a peptide | intracellular | 3.4.11.5 | PB2503_00987 | -
L-Arginine,NADPH:oxygen oxidoreductase (nitric-oxide-forming) | 4 H2O + 2 L-citrulline zwitterion + 2 nitric oxide + 3 NADP(+) <-> H(+) + 4 dioxygen + 3 NADPH + 2 L-argininium(1+) | intracellular | 1.14.13.165, 1.14.13.39 | MetaCyc_GI0G_1719_MONOMER | -
2-(Nomega-L-arginino)succinate arginine-lyase (fumarate-forming) | L-argininium(1+) + fumarate(2-) <-> (N(omega)-L-arginino)succinate(1-) | intracellular | 4.3.2.1 | PB2503_11079 or MetaCyc_GI0G_2119_MONOMER | -
L-Citrulline:L-aspartate ligase (AMP-forming) | H(+) + diphosphate(3-) + AMP + (N(omega)-L-arginino)succinate(1-) <-> L-citrulline zwitterion + ATP + L-aspartate(1-) | intracellular | 6.3.4.5 | PB2503_11069 or MetaCyc_GI0G_2117_MONOMER | -
N-acetyl-L-citrulline amidohydrolase | H2O + N-acetyl-L-citrullinate <-> L-citrulline zwitterion + acetate | intracellular | 3.5.1.16, 3.5.1.- | PB2503_11064 or MetaCyc_GI0G_2116_MONOMER | -
Carbamoyl-phosphate:L-ornithine carbamoyltransferase | H(+) + L-citrulline zwitterion + phosphate <-> L-ornithinium(1+) + carbamoyl phosphate(2-) | intracellular | 2.1.3.3 | MetaCyc_GI0G_2118_MONOMER | -
carbamoyl-phosphate:N2-acetyl-L-ornithine carbamoyltransferase | H(+) + N-acetyl-L-citrullinate + phosphate <-> carbamoyl phosphate(2-) + N(2)-acetyl-L-ornithine zwitterion | intracellular | 2.1.3.9 | PB2503_11074 | -
succinyl-CoA:L-arginine N2-succinyltransferase | H(+) + CoA + N(2)-(3-carboxylatopropionyl)-L-arginine(1-) <-> L-argininium(1+) + succinyl-CoA(5-) | intracellular | 2.3.1.109 | PB2503_01432 | -
4-Guanidinobutanamide amidohydrolase | H2O + 4-guanidiniumylbutanamide(1+) <-> 4-guanidinobutanoic acid zwitterion + NH4(+) | intracellular | 3.5.1.4 | MetaCyc_GI0G_2206_MONOMER | -
ATP:N-acetyl-L-glutamate 5-phosphotransferase | ATP + N-acetyl-L-glutamate(2-) <-> N-acetyl-L-gamma-glutamyl phosphate(3-) + ADP | intracellular | 2.7.2.8 | PB2503_11059 or MetaCyc_GI0G_2115_MONOMER | -

Genes: PB2503_11069, MetaCyc_GI0G_2117_MONOMER, PB2503_11079, MetaCyc_GI0G_2119_MONOMER, PB2503_02922, PB2503_10084, PB2503_00807, PB2503_11469, PB2503_11474, MetaCyc_GI0G_2199_MONOMER, MetaCyc_GI0G_2200_MONOMER, MetaCyc_GI0G_1921_MONOMER, PB2503_02387, PB2503_06992, MetaCyc_GI0G_386_MONOMER, MetaCyc_GI0G_1555_MONOMER, MetaCyc_GI0G_2523_MONOMER, MetaCyc_GI0G_2524_MONOMER, PB2503_04772, MetaCyc_GI0G_864_MONOMER, PB2503_08184, MetaCyc_GI0G_1539_MONOMER, PB2503_08179, MetaCyc_GI0G_1538_MONOMER, PB2503_11059, MetaCyc_GI0G_2115_MONOMER, PB2503_11054, MetaCyc_GI0G_2114_MONOMER, PB2503_11064, MetaCyc_GI0G_2116_MONOMER, PB2503_08724, MetaCyc_GI0G_1648_MONOMER, PB2503_00987, PB2503_04892, PB2503_04887, PB2503_01432, PB2503_08174, MetaCyc_GI0G_1537_MONOMER, PB2503_03812, MetaCyc_GI0G_671_MONOMER, PB2503_03807, MetaCyc_GI0G_670_MONOMER, PB2503_05507, MetaCyc_GI0G_1590_MONOMER, PB2503_11074, MetaCyc_GI0G_2206_MONOMER, MetaCyc_GI0G_140_MONOMER, MetaCyc_GI0G_1291_MONOMER, MetaCyc_GI0G_2125_MONOMER, MetaCyc_GI0G_2118_MONOMER, MetaCyc_GI0G_2464_MONOMER, MetaCyc_GI0G_1719_MONOMER

Subsystem: Arginine and proline metabolism